A KEGG organism pathway
Organism: Yinghuangia sp. ASG 101 (Prokaryotes > Bacteria > Actinomycetota > Yinghuangia)
Projected from a reference pathway through KEGG orthologs, so not all of it need apply to this organism.

Reaction sequence 1
1) Pyruvate => (S)-2-Acetolactate. (S)-2-Acetolactate + CO2 <=> 2 Pyruvate (R00226, EC 2.2.1.6). Catalysed by acetolactate synthase I/II/III large subunit: LO772_09540, LO772_10800, LO772_11595; acetolactate synthase I/III small subunit: ilvN (LO772_11590).
2) (S)-2-Acetolactate <=> 3-Hydroxy-3-methyl-2-oxobutanoic acid (R05071, EC 1.1.1.86). Catalysed by ketol-acid reductoisomerase: ilvC (LO772_11585).
3) 3-Hydroxy-3-methyl-2-oxobutanoic acid => (R)-2,3-Dihydroxy-3-methylbutanoate. (R)-2,3-Dihydroxy-3-methylbutanoate + NADP+ <=> 3-Hydroxy-3-methyl-2-oxobutanoic acid + NADPH + H+ (R04440, EC 1.1.1.86). Catalysed by ketol-acid reductoisomerase: ilvC.
  Alternative to steps 2-3: (S)-2-Acetolactate => (R)-2,3-Dihydroxy-3-methylbutanoate. (R)-2,3-Dihydroxy-3-methylbutanoate + NADP+ <=> (S)-2-Acetolactate + NADPH + H+ (R04439, EC 1.1.1.86). Catalysed by ketol-acid reductoisomerase: ilvC.
4) (R)-2,3-Dihydroxy-3-methylbutanoate => 3-Methyl-2-oxobutanoic acid. (R)-2,3-Dihydroxy-3-methylbutanoate <=> 3-Methyl-2-oxobutanoic acid + H2O (R04441, EC 4.2.1.9). Catalysed by dihydroxy-acid dehydratase: ilvD (LO772_19885).
5) 3-Methyl-2-oxobutanoic acid <=> L-Valine. L-Valine + 2-Oxoglutarate <=> 3-Methyl-2-oxobutanoic acid + L-Glutamate (R01214, EC 2.6.1.42). Catalysed by branched-chain amino acid aminotransferase: LO772_11535, LO772_18500, LO772_27960.
6) New starting compound: 2-Oxobutanoate => (S)-2-Aceto-2-hydroxybutanoate. Pyruvate + 2-Oxobutanoate <=> (S)-2-Aceto-2-hydroxybutanoate + CO2 (R08648, EC 2.2.1.6). Catalysed by acetolactate synthase I/II/III large subunit: LO772_09540, LO772_10800, LO772_11595; acetolactate synthase I/III small subunit: ilvN.
7) (S)-2-Aceto-2-hydroxybutanoate <=> (R)-3-Hydroxy-3-methyl-2-oxopentanoate (R05069, EC 1.1.1.86). Catalysed by ketol-acid reductoisomerase: ilvC.
8) (R)-3-Hydroxy-3-methyl-2-oxopentanoate => (R)-2,3-Dihydroxy-3-methylpentanoate. (R)-2,3-Dihydroxy-3-methylpentanoate + NADP+ <=> (R)-3-Hydroxy-3-methyl-2-oxopentanoate + NADPH + H+ (R05068, EC 1.1.1.86). Catalysed by ketol-acid reductoisomerase: ilvC.
9) (R)-2,3-Dihydroxy-3-methylpentanoate => (S)-3-Methyl-2-oxopentanoic acid. (R)-2,3-Dihydroxy-3-methylpentanoate <=> (S)-3-Methyl-2-oxopentanoic acid + H2O (R05070, EC 4.2.1.9). Catalysed by dihydroxy-acid dehydratase: ilvD.
10) (S)-3-Methyl-2-oxopentanoic acid <=> L-Isoleucine. L-Isoleucine + 2-Oxoglutarate <=> (S)-3-Methyl-2-oxopentanoic acid + L-Glutamate (R02199, EC 2.6.1.42). Catalysed by branched-chain amino acid aminotransferase: LO772_11535, LO772_18500, LO772_27960.

Reaction sequence 2
1) L-Aspartate => 4-Phospho-L-aspartate. ATP + L-Aspartate <=> ADP + 4-Phospho-L-aspartate (R00480, EC 2.7.2.4). Catalysed by aspartate kinase: LO772_18995.
2) 4-Phospho-L-aspartate => L-Aspartate 4-semialdehyde. L-Aspartate 4-semialdehyde + Orthophosphate + NADP+ <=> 4-Phospho-L-aspartate + NADPH + H+ (R02291, EC 1.2.1.11). Catalysed by aspartate-semialdehyde dehydrogenase: LO772_19000.
3) L-Aspartate 4-semialdehyde => (2S,4S)-4-Hydroxy-2,3,4,5-tetrahydrodipicolinate. L-Aspartate 4-semialdehyde + Pyruvate <=> (2S,4S)-4-Hydroxy-2,3,4,5-tetrahydrodipicolinate + H2O (R10147, EC 4.3.3.7). Catalysed by 4-hydroxy-tetrahydrodipicolinate synthase: dapA (LO772_23885).
4) (2S,4S)-4-Hydroxy-2,3,4,5-tetrahydrodipicolinate => 2,3,4,5-Tetrahydrodipicolinate. 2,3,4,5-Tetrahydrodipicolinate + NAD+ + H2O <=> (2S,4S)-4-Hydroxy-2,3,4,5-tetrahydrodipicolinate + NADH + H+ (R04198, EC 1.17.1.8). Catalysed by 4-hydroxy-tetrahydrodipicolinate reductase: dapB (LO772_23860). Alternatively: 2,3,4,5-Tetrahydrodipicolinate + NADP+ + H2O <=> (2S,4S)-4-Hydroxy-2,3,4,5-tetrahydrodipicolinate + NADPH + H+ (R04199, EC 1.17.1.8). Catalysed by 4-hydroxy-tetrahydrodipicolinate reductase: dapB.
5) 2,3,4,5-Tetrahydrodipicolinate => N-Succinyl-2-L-amino-6-oxoheptanedioate. Succinyl-CoA + 2,3,4,5-Tetrahydrodipicolinate + H2O <=> CoA + N-Succinyl-2-L-amino-6-oxoheptanedioate (R04365, EC 2.3.1.117). Catalysed by 2,3,4,5-tetrahydropyridine-2,6-dicarboxylate N-succinyltransferase: dapD (LO772_25990).
6) N-Succinyl-2-L-amino-6-oxoheptanedioate => N-Succinyl-LL-2,6-diaminoheptanedioate. N-Succinyl-LL-2,6-diaminoheptanedioate + 2-Oxoglutarate <=> N-Succinyl-2-L-amino-6-oxoheptanedioate + L-Glutamate (R04475, EC 2.6.1.17). Catalysed by acetylornithine/N-succinyldiaminopimelate aminotransferase: LO772_28465; N-succinyldiaminopimelate aminotransferase: LO772_16960.
7) N-Succinyl-LL-2,6-diaminoheptanedioate => LL-2,6-Diaminoheptanedioate. N-Succinyl-LL-2,6-diaminoheptanedioate + H2O <=> Succinate + LL-2,6-Diaminoheptanedioate (R02734, EC 3.5.1.18). Catalysed by succinyl-diaminopimelate desuccinylase: dapE (LO772_21305).
8) LL-2,6-Diaminoheptanedioate <=> meso-2,6-Diaminoheptanedioate (R02735, EC 5.1.1.7). Catalysed by diaminopimelate epimerase: dapF (LO772_10110).
9) meso-2,6-Diaminoheptanedioate => L-Lysine. meso-2,6-Diaminoheptanedioate <=> L-Lysine + CO2 (R00451, EC 4.1.1.20). Catalysed by diaminopimelate decarboxylase: lysA (LO772_12170), LO772_29410.

Reaction sequence 3
1) 5-Phospho-alpha-D-ribose 1-diphosphate => 1-(5-Phospho-D-ribosyl)-ATP. 1-(5-Phospho-D-ribosyl)-ATP + Diphosphate <=> ATP + 5-Phospho-alpha-D-ribose 1-diphosphate (R01071, EC 2.4.2.17). Catalysed by ATP phosphoribosyltransferase: hisG (LO772_05320).
2) 1-(5-Phospho-D-ribosyl)-ATP => Phosphoribosyl-AMP. 1-(5-Phospho-D-ribosyl)-ATP + H2O <=> Phosphoribosyl-AMP + Diphosphate (R04035, EC 3.6.1.31). Catalysed by phosphoribosyl-ATP pyrophosphohydrolase: LO772_05325.
3) Phosphoribosyl-AMP => 5-(5-Phospho-D-ribosylaminoformimino)-1-(5-phosphoribosyl)-imidazole-4-carboxamide. Phosphoribosyl-AMP + H2O <=> 5-(5-Phospho-D-ribosylaminoformimino)-1-(5-phosphoribosyl)-imidazole-4-carboxamide (R04037, EC 3.5.4.19). Catalysed by phosphoribosyl-AMP cyclohydrolase: hisI (LO772_24870).
4) 5-(5-Phospho-D-ribosylaminoformimino)-1-(5-phosphoribosyl)-imidazole-4-carboxamide <=> N-(5'-Phospho-D-1'-ribulosylformimino)-5-amino-1-(5''-phospho-D-ribosyl)-4-imidazolecarboxamide (R04640, EC 5.3.1.16). Catalysed by phosphoribosyl isomerase A: priA (LO772_24820).
5) N-(5'-Phospho-D-1'-ribulosylformimino)-5-amino-1-(5''-phospho-D-ribosyl)-4-imidazolecarboxamide => D-erythro-1-(Imidazol-4-yl)glycerol 3-phosphate. N-(5'-Phospho-D-1'-ribulosylformimino)-5-amino-1-(5''-phospho-D-ribosyl)-4-imidazolecarboxamide + L-Glutamine <=> D-erythro-1-(Imidazol-4-yl)glycerol 3-phosphate + 1-(5'-Phosphoribosyl)-5-amino-4-imidazolecarboxamide + L-Glutamate (R04558, EC 4.3.2.10). Catalysed by imidazole glycerol-phosphate synthase subunit HisF: hisF (LO772_24830); imidazole glycerol-phosphate synthase subunit HisH: hisH (LO772_24815).
6) D-erythro-1-(Imidazol-4-yl)glycerol 3-phosphate => 3-(Imidazol-4-yl)-2-oxopropyl phosphate. D-erythro-1-(Imidazol-4-yl)glycerol 3-phosphate <=> 3-(Imidazol-4-yl)-2-oxopropyl phosphate + H2O (R03457, EC 4.2.1.19). Catalysed by imidazoleglycerol-phosphate dehydratase: hisB (LO772_24810).
7) 3-(Imidazol-4-yl)-2-oxopropyl phosphate => L-Histidinol phosphate. L-Histidinol phosphate + 2-Oxoglutarate <=> 3-(Imidazol-4-yl)-2-oxopropyl phosphate + L-Glutamate (R03243, EC 2.6.1.9). Catalysed by histidinol-phosphate aminotransferase: hisC (LO772_17375), LO772_24805, cobC (LO772_28535).
8) L-Histidinol phosphate => L-Histidinol. L-Histidinol phosphate + H2O <=> L-Histidinol + Orthophosphate (R03013, EC 3.1.3.15). Catalysed by histidinol-phosphatase: hisN (LO772_12720).
9) L-Histidinol => L-Histidinal. L-Histidinol + NAD+ <=> L-Histidinal + NADH + H+ (R03012, EC 1.1.1.23). Catalysed by histidinol dehydrogenase: hisD (LO772_24800).
10) L-Histidinal => L-Histidine. L-Histidinal + H2O + NAD+ <=> L-Histidine + NADH + H+ (R01163, EC 1.1.1.23). Catalysed by histidinol dehydrogenase: hisD.

Reaction sequence 4
1) Glycerone phosphate <=> D-Glyceraldehyde 3-phosphate. D-Glyceraldehyde 3-phosphate <=> Glycerone phosphate (R01015, EC 5.3.1.1). Catalysed by triosephosphate isomerase (TIM): tpiA (LO772_25125).
2) D-Glyceraldehyde 3-phosphate <=> 3-Phospho-D-glyceroyl phosphate. D-Glyceraldehyde 3-phosphate + Orthophosphate + NAD+ <=> 3-Phospho-D-glyceroyl phosphate + NADH + H+ (R01061, EC 1.2.1.12). Catalysed by glyceraldehyde 3-phosphate dehydrogenase (phosphorylating): gap (LO772_03025), gap (LO772_25115).
3) 3-Phospho-D-glyceroyl phosphate <=> 3-Phospho-D-glycerate. ATP + 3-Phospho-D-glycerate <=> ADP + 3-Phospho-D-glyceroyl phosphate (R01512, EC 2.7.2.3). Catalysed by phosphoglycerate kinase: LO772_25120.
4) 3-Phospho-D-glycerate <=> 2-Phospho-D-glycerate. 2-Phospho-D-glycerate <=> 3-Phospho-D-glycerate (R01518, EC 5.4.2.11). Catalysed by 2,3-bisphosphoglycerate-dependent phosphoglycerate mutase: LO772_15735.
5) 2-Phospho-D-glycerate <=> Phosphoenolpyruvate. 2-Phospho-D-glycerate <=> Phosphoenolpyruvate + H2O (R00658, EC 4.2.1.11). Catalysed by enolase 1/2/3: eno (LO772_20620).
6) Phosphoenolpyruvate => Pyruvate. ATP + Pyruvate <=> ADP + Phosphoenolpyruvate (R00200, EC 2.7.1.40). Catalysed by pyruvate kinase: pyk (LO772_24945).

Reaction sequence 5
1) L-Aspartate => 4-Phospho-L-aspartate. Reaction R00480 (LO772_18995), as in step 1 of reaction sequence 2.
2) 4-Phospho-L-aspartate => L-Aspartate 4-semialdehyde. Reaction R02291 (LO772_19000), as in step 2 of reaction sequence 2.
3) L-Aspartate 4-semialdehyde => L-Homoserine. L-Homoserine + NAD+ <=> L-Aspartate 4-semialdehyde + NADH + H+ (R01773, EC 1.1.1.3). Catalysed by homoserine dehydrogenase: LO772_12165. Alternatively: L-Homoserine + NADP+ <=> L-Aspartate 4-semialdehyde + NADPH + H+ (R01775, EC 1.1.1.3). Catalysed by homoserine dehydrogenase: LO772_12165.
4) L-Homoserine => O-Phospho-L-homoserine. ATP + L-Homoserine <=> ADP + O-Phospho-L-homoserine (R01771, EC 2.7.1.39). Catalysed by homoserine kinase: thrB (LO772_12155).
5) O-Phospho-L-homoserine => L-Threonine. O-Phospho-L-homoserine + H2O <=> L-Threonine + Orthophosphate (R01466, EC 4.2.3.1). Catalysed by threonine synthase: thrC (LO772_12160), thrC (LO772_15390).

Reaction sequence 6
1) L-Glutamate => N-Acetyl-L-glutamate. Acetyl-CoA + L-Glutamate <=> CoA + N-Acetyl-L-glutamate (R00259, EC 2.3.1.1). Catalysed by amino-acid N-acetyltransferase: LO772_19790; glutamate N-acetyltransferase / amino-acid N-acetyltransferase: argJ (LO772_28455); N-acetylglutamate synthase: LO772_21280.
2) N-Acetyl-L-glutamate => N-Acetyl-L-glutamate 5-phosphate. ATP + N-Acetyl-L-glutamate <=> ADP + N-Acetyl-L-glutamate 5-phosphate (R02649, EC 2.7.2.8). Catalysed by acetylglutamate kinase: argB (LO772_28460).
3) N-Acetyl-L-glutamate 5-phosphate => N-Acetyl-L-glutamate 5-semialdehyde. N-Acetyl-L-glutamate 5-semialdehyde + Orthophosphate + NADP+ <=> N-Acetyl-L-glutamate 5-phosphate + NADPH + H+ (R03443, EC 1.2.1.38). Catalysed by N-acetyl-gamma-glutamyl-phosphate reductase: argC (LO772_28450).
4) N-Acetyl-L-glutamate 5-semialdehyde => N-Acetylornithine. N-Acetylornithine + 2-Oxoglutarate <=> N-Acetyl-L-glutamate 5-semialdehyde + L-Glutamate (R02283, EC 2.6.1.11). Catalysed by acetylornithine/N-succinyldiaminopimelate aminotransferase: LO772_28465.
5) N-Acetylornithine => L-Ornithine. N-Acetylornithine + L-Glutamate <=> L-Ornithine + N-Acetyl-L-glutamate (R02282, EC 2.3.1.35). Catalysed by glutamate N-acetyltransferase / amino-acid N-acetyltransferase: argJ.

Reaction sequence 7
1) D-Fructose 6-phosphate + D-Glyceraldehyde 3-phosphate <=> D-Erythrose 4-phosphate + D-Xylulose 5-phosphate (R01067, EC 2.2.1.1). Catalysed by transketolase: LO772_04760, tkt (LO772_25240).
2) D-Erythrose 4-phosphate + D-Fructose 6-phosphate <=> Sedoheptulose 7-phosphate + D-Glyceraldehyde 3-phosphate. Sedoheptulose 7-phosphate + D-Glyceraldehyde 3-phosphate <=> D-Erythrose 4-phosphate + D-Fructose 6-phosphate (R08575, EC 2.2.1.2). Catalysed by transaldolase: tal (LO772_25245).
3) Sedoheptulose 7-phosphate + D-Glyceraldehyde 3-phosphate <=> D-Ribose 5-phosphate + D-Xylulose 5-phosphate (R01641, EC 2.2.1.1). Catalysed by transketolase: LO772_04760, tkt.
4) D-Xylulose 5-phosphate <=> D-Ribulose 5-phosphate. D-Ribulose 5-phosphate <=> D-Xylulose 5-phosphate (R01529, EC 5.1.3.1). Catalysed by ribulose-phosphate 3-epimerase: rpe (LO772_05350), LO772_27185.
5) D-Ribulose 5-phosphate <=> D-Ribose 5-phosphate. D-Ribose 5-phosphate <=> D-Ribulose 5-phosphate (R01056, EC 5.3.1.6). Catalysed by ribose 5-phosphate isomerase B: LO772_22990.

Reaction sequence 8
1) 3-Phospho-D-glycerate <=> 3-Phosphonooxypyruvate. 3-Phospho-D-glycerate + NAD+ <=> 3-Phosphonooxypyruvate + NADH + H+ (R01513, EC 1.1.1.95). Catalysed by D-3-phosphoglycerate dehydrogenase / 2-oxoglutarate reductase: serA (LO772_11545).
2) 3-Phosphonooxypyruvate <=> O-Phospho-L-serine. O-Phospho-L-serine + 2-Oxoglutarate <=> 3-Phosphonooxypyruvate + L-Glutamate (R04173, EC 2.6.1.52). Catalysed by phosphoserine aminotransferase: serC (LO772_15175).
3) O-Phospho-L-serine => L-Serine. O-Phospho-L-serine + H2O <=> L-Serine + Orthophosphate (R00582, EC 3.1.3.3). Catalysed by phosphoserine phosphatase: serB (LO772_25520).

Reaction sequence 9
1) Oxaloacetate + Acetyl-CoA => Citrate. Citrate + CoA <=> Acetyl-CoA + H2O + Oxaloacetate (R00351, EC 2.3.3.1, 2.3.3.5). Catalysed by citrate synthase: LO772_15160, LO772_25965; 2-methylcitrate synthase: LO772_33915.
2) Citrate => Isocitrate. Citrate <=> cis-Aconitate + H2O (R01325, EC 4.2.1.3). Catalysed by aconitate hydratase A / 2-methylisocitrate dehydratase: acnA (LO772_09510), LO772_32340. Then: Isocitrate <=> cis-Aconitate + H2O (R01900, EC 4.2.1.3). Catalysed by aconitate hydratase A / 2-methylisocitrate dehydratase: acnA, LO772_32340. Alternatively: Citrate <=> Isocitrate (R01324, EC 4.2.1.3). Catalysed by aconitate hydratase A / 2-methylisocitrate dehydratase: acnA, LO772_32340.
3) Isocitrate => 2-Oxoglutarate. Isocitrate + NADP+ <=> Oxalosuccinate + NADPH + H+ (R01899, EC 1.1.1.42). Catalysed by isocitrate dehydrogenase: LO772_28445. Then: Oxalosuccinate <=> 2-Oxoglutarate + CO2 (R00268, EC 1.1.1.42). Catalysed by isocitrate dehydrogenase: LO772_28445. Alternatively: Isocitrate + NADP+ <=> 2-Oxoglutarate + CO2 + NADPH + H+ (R00267, EC 1.1.1.42). Catalysed by isocitrate dehydrogenase: LO772_28445.

Reaction sequence 10
1) L-Glutamate => L-Glutamyl 5-phosphate. ATP + L-Glutamate <=> ADP + L-Glutamyl 5-phosphate (R00239, EC 2.7.2.11). Catalysed by glutamate 5-kinase: proB (LO772_23235).
2) L-Glutamyl 5-phosphate => L-Glutamate 5-semialdehyde. L-Glutamate 5-semialdehyde + Orthophosphate + NADP+ <=> L-Glutamyl 5-phosphate + NADPH + H+ (R03313, EC 1.2.1.41). Catalysed by glutamate-5-semialdehyde dehydrogenase: LO772_23245.
3) L-Glutamate 5-semialdehyde => (S)-1-Pyrroline-5-carboxylate. L-Glutamate 5-semialdehyde <=> (S)-1-Pyrroline-5-carboxylate + H2O (R03314). Non-enzymatic.
4) (S)-1-Pyrroline-5-carboxylate => L-Proline. L-Proline + NADP+ <=> (S)-1-Pyrroline-5-carboxylate + NADPH + H+ (R01251, EC 1.5.1.2). Catalysed by pyrroline-5-carboxylate reductase: proC (LO772_19895).

Reaction sequence 11
1) Carbamoyl phosphate + L-Ornithine => L-Citrulline. Carbamoyl phosphate + L-Ornithine <=> Orthophosphate + L-Citrulline (R01398, EC 2.1.3.3). Catalysed by ornithine carbamoyltransferase: argF (LO772_09685).
2) L-Citrulline + L-Aspartate => N-(L-Arginino)succinate. ATP + L-Citrulline + L-Aspartate <=> AMP + Diphosphate + N-(L-Arginino)succinate (R01954, EC 6.3.4.5). Catalysed by argininosuccinate synthase: argG (LO772_26505).
3) N-(L-Arginino)succinate => L-Arginine + Fumarate. N-(L-Arginino)succinate <=> Fumarate + L-Arginine (R01086, EC 4.3.2.1). Catalysed by argininosuccinate lyase: argH (LO772_28475).

Reaction sequence 12
1) L-Serine + L-Homocysteine => L-Cystathionine. L-Serine + L-Homocysteine <=> L-Cystathionine + H2O (R01290, EC 4.2.1.22). Catalysed by cystathionine beta-synthase: LO772_20680.
2) L-Cystathionine => L-Cysteine. L-Cystathionine + H2O <=> L-Cysteine + Ammonia + 2-Oxobutanoate (R01001, EC 4.4.1.1). Catalysed by cystathionine gamma-lyase: LO772_18165.

Reaction sequence 13 (genes listed for only part of it)
1) L-Aspartate => 4-Phospho-L-aspartate. Reaction R00480 (LO772_18995), as in step 1 of reaction sequence 2.
2) 4-Phospho-L-aspartate => L-Aspartate 4-semialdehyde. Reaction R02291 (LO772_19000), as in step 2 of reaction sequence 2.
3) L-Aspartate 4-semialdehyde => L-Homoserine. Reaction R01773 (LO772_12165), as in step 3 of reaction sequence 5. Alternatively: Reaction R01775 (LO772_12165), as in step 3 of reaction sequence 5.
4) L-Homoserine => O-Succinyl-L-homoserine. Succinyl-CoA + L-Homoserine <=> CoA + O-Succinyl-L-homoserine (R01777, EC 2.3.1.46). Catalysed by homoserine O-acetyltransferase/O-succinyltransferase: LO772_32770, LO772_33015.
5) O-Succinyl-L-homoserine => L-Cystathionine. O-Succinyl-L-homoserine + L-Cysteine <=> L-Cystathionine + Succinate (R03260, EC 2.5.1.48). Catalysed by cystathionine gamma-synthase: LO772_20780.
6) From the product of step 3: L-Homoserine => O-Phospho-L-homoserine. Reaction R01771 (thrB), as in step 4 of reaction sequence 5.
7) O-Phospho-L-homoserine => L-Cystathionine. Reaction R13363. No gene is listed for this step.
8) L-Cystathionine => L-Homocysteine. Reaction R01286. No gene is listed for this step.
9) L-Homocysteine => L-Methionine. 5-Methyltetrahydrofolate + L-Homocysteine <=> Tetrahydrofolate + L-Methionine (R00946, EC 2.1.1.13). Catalysed by 5-methyltetrahydrofolate--homocysteine methyltransferase: metH (LO772_28220). Alternatively: 5-Methyltetrahydropteroyltri-L-glutamate + L-Homocysteine <=> Tetrahydropteroyltri-L-glutamate + L-Methionine (R04405, EC 2.1.1.14). Catalysed by 5-methyltetrahydropteroyltriglutamate--homocysteine methyltransferase: metE (LO772_33920).

Reaction sequence 14 (genes listed for only part of it)
1) Phosphoenolpyruvate + D-Erythrose 4-phosphate => 2-Dehydro-3-deoxy-D-arabino-heptonate 7-phosphate. Phosphoenolpyruvate + D-Erythrose 4-phosphate + H2O <=> 2-Dehydro-3-deoxy-D-arabino-heptonate 7-phosphate + Orthophosphate (R01826, EC 2.5.1.54). Catalysed by 3-deoxy-7-phosphoheptulonate synthase: LO772_07350, LO772_24365.
2) 2-Dehydro-3-deoxy-D-arabino-heptonate 7-phosphate => 3-Dehydroquinate. 2-Dehydro-3-deoxy-D-arabino-heptonate 7-phosphate <=> 3-Dehydroquinate + Orthophosphate (R03083, EC 4.2.3.4). Catalysed by 3-dehydroquinate synthase: aroB (LO772_05505).
3) 3-Dehydroquinate => 3-Dehydroshikimate. 3-Dehydroquinate <=> 3-Dehydroshikimate + H2O (R03084, EC 4.2.1.10). Catalysed by 3-dehydroquinate dehydratase II: aroQ (LO772_05500).
4) 3-Dehydroshikimate => Shikimate. Reaction R02413. No gene is listed for this step.
5) Shikimate => Shikimate 3-phosphate. ATP + Shikimate <=> ADP + Shikimate 3-phosphate (R02412, EC 2.7.1.71). Catalysed by shikimate kinase: LO772_05510.
6) Shikimate 3-phosphate => 5-O-(1-Carboxyvinyl)-3-phosphoshikimate. Phosphoenolpyruvate + Shikimate 3-phosphate <=> Orthophosphate + 5-O-(1-Carboxyvinyl)-3-phosphoshikimate (R03460, EC 2.5.1.19). Catalysed by 3-phosphoshikimate 1-carboxyvinyltransferase: aroA (LO772_12695).
7) 5-O-(1-Carboxyvinyl)-3-phosphoshikimate => Chorismate. 5-O-(1-Carboxyvinyl)-3-phosphoshikimate <=> Chorismate + Orthophosphate (R01714, EC 4.2.3.5). Catalysed by chorismate synthase: aroC (LO772_05515).

Reaction sequence 15
1) Chorismate => Anthranilate. Chorismate + Ammonia <=> Anthranilate + Pyruvate + H2O (R00985, EC 4.1.3.27). Catalysed by anthranilate synthase component I: LO772_24875. Alternatively: Chorismate + L-Glutamine <=> Anthranilate + Pyruvate + L-Glutamate (R00986, EC 4.1.3.27). Catalysed by anthranilate synthase component I: LO772_24875.
2) Anthranilate => N-(5-Phospho-D-ribosyl)anthranilate. N-(5-Phospho-D-ribosyl)anthranilate + Diphosphate <=> Anthranilate + 5-Phospho-alpha-D-ribose 1-diphosphate (R01073, EC 2.4.2.18). Catalysed by anthranilate phosphoribosyltransferase: trpD (LO772_24240).
3) N-(5-Phospho-D-ribosyl)anthranilate <=> 1-(2-Carboxyphenylamino)-1-deoxy-D-ribulose 5-phosphate (R03509, EC 5.3.1.24). Catalysed by phosphoribosyl isomerase A: priA.
4) 1-(2-Carboxyphenylamino)-1-deoxy-D-ribulose 5-phosphate => Indoleglycerol phosphate. 1-(2-Carboxyphenylamino)-1-deoxy-D-ribulose 5-phosphate <=> Indoleglycerol phosphate + CO2 + H2O (R03508, EC 4.1.1.48). Catalysed by indole-3-glycerol phosphate synthase: trpC (LO772_24900).
5) Indoleglycerol phosphate => L-Tryptophan. L-Serine + Indoleglycerol phosphate <=> L-Tryptophan + D-Glyceraldehyde 3-phosphate + H2O (R02722, EC 4.2.1.20). Catalysed by tryptophan synthase alpha chain: trpA (LO772_24910), LO772_32560; tryptophan synthase beta chain: trpB (LO772_24905).

Reaction sequence 16
1) Chorismate <=> Prephenate (R01715, EC 5.4.99.5). Catalysed by chorismate mutase: LO772_26025; chorismate mutase: LO772_13805.
2) Prephenate => Phenylpyruvate. Prephenate <=> Phenylpyruvate + H2O + CO2 (R01373, EC 4.2.1.51). Catalysed by prephenate dehydratase: pheA (LO772_17565).
3) Phenylpyruvate => L-Phenylalanine. L-Phenylalanine + 2-Oxoglutarate <=> Phenylpyruvate + L-Glutamate (R00694, EC 2.6.1.1, 2.6.1.9). Catalysed by aspartate aminotransferase: LO772_14220, LO772_29120; histidinol-phosphate aminotransferase: hisC, LO772_24805, cobC.

Reaction sequence 17
1) Chorismate => Prephenate. Reaction R01715 (LO772_26025, LO772_13805), as in step 1 of reaction sequence 16.
2) Prephenate => 3-(4-Hydroxyphenyl)pyruvate. Prephenate + NAD+ <=> 3-(4-Hydroxyphenyl)pyruvate + CO2 + NADH + H+ (R01728, EC 1.3.1.12). Catalysed by prephenate dehydrogenase: LO772_01455, LO772_25820.
3) 3-(4-Hydroxyphenyl)pyruvate => L-Tyrosine. L-Tyrosine + 2-Oxoglutarate <=> 3-(4-Hydroxyphenyl)pyruvate + L-Glutamate (R00734, EC 2.6.1.1, 2.6.1.9). Catalysed by aspartate aminotransferase: LO772_14220, LO772_29120; histidinol-phosphate aminotransferase: hisC, LO772_24805, cobC.

Reaction sequence 18 (genes listed for only part of it)
1) Pyruvate => (R)-2-Methylmalate. Reaction R07399. No gene is listed for this step.
2) (R)-2-Methylmalate => 2-Methylmaleate. (R)-2-Methylmalate <=> 2-Methylmaleate + H2O (R03896, EC 4.2.1.35). Catalysed by 3-isopropylmalate/(R)-2-methylmalate dehydratase large subunit: leuC (LO772_11465); 3-isopropylmalate/(R)-2-methylmalate dehydratase small subunit: leuD (LO772_11460).
3) 2-Methylmaleate => D-erythro-3-Methylmalate. 2-Methylmaleate + H2O <=> D-erythro-3-Methylmalate (R03898, EC 4.2.1.35). Catalysed by 3-isopropylmalate/(R)-2-methylmalate dehydratase large subunit: leuC; 3-isopropylmalate/(R)-2-methylmalate dehydratase small subunit: leuD.
4) D-erythro-3-Methylmalate => 2-Oxobutanoate. 2-Oxobutanoate + CO2 + NADH + H+ <=> D-erythro-3-Methylmalate + NAD+ (R00994, EC 1.1.1.85). Catalysed by 3-isopropylmalate dehydrogenase: LO772_11540.

Reaction sequence 19 (genes listed for only part of it)
1) D-Ribulose 5-phosphate + Formaldehyde <=> D-arabino-Hex-3-ulose 6-phosphate. Reaction R05338. No gene is listed for this step.
2) D-arabino-Hex-3-ulose 6-phosphate <=> D-Fructose 6-phosphate. Reaction R05339. No gene is listed for this step.
3) D-Fructose 6-phosphate <=> D-Fructose 1,6-bisphosphate. ATP + D-Fructose 6-phosphate <=> ADP + D-Fructose 1,6-bisphosphate (R00756, EC 2.7.1.11). Catalysed by ATP-dependent phosphofructokinase / diphosphate-dependent phosphofructokinase: LO772_24355.
4) D-Fructose 1,6-bisphosphate <=> D-Glyceraldehyde 3-phosphate. D-Fructose 1,6-bisphosphate <=> Glycerone phosphate + D-Glyceraldehyde 3-phosphate (R01068, EC 4.1.2.13). Catalysed by fructose-bisphosphate aldolase, class II: fbaA (LO772_16925).

Further reactions
  L-Threonine => 2-Oxobutanoate. L-Threonine <=> 2-Oxobutanoate + Ammonia (R00996, EC 4.3.1.19). Catalysed by threonine dehydratase: LO772_05780, ilvA (LO772_20800), LO772_34370.
  L-Methionine => S-Adenosyl-L-methionine. Orthophosphate + Diphosphate + S-Adenosyl-L-methionine <=> ATP + L-Methionine + H2O (R00177, EC 2.5.1.6). Catalysed by S-adenosylmethionine synthetase: metK (LO772_05380).
  L-Arogenate => L-Phenylalanine. L-Arogenate <=> L-Phenylalanine + H2O + CO2 (R00691, EC 4.2.1.51). Catalysed by prephenate dehydratase: pheA.
  O-Acetyl-L-serine + Hydrogen sulfide => L-Cysteine. O-Acetyl-L-serine + Hydrogen sulfide <=> L-Cysteine + Acetate (R00897, EC 2.5.1.47). Catalysed by cysteine synthase: LO772_09575.
  D-Ribose 5-phosphate => 5-Phospho-alpha-D-ribose 1-diphosphate. ATP + D-Ribose 5-phosphate <=> AMP + 5-Phospho-alpha-D-ribose 1-diphosphate (R01049, EC 2.7.6.1). Catalysed by ribose-phosphate pyrophosphokinase: LO772_13500.
  L-Aspartate 4-semialdehyde => L-2,4-Diaminobutanoate. L-Glutamate + L-Aspartate 4-semialdehyde <=> 2-Oxoglutarate + L-2,4-Diaminobutanoate (R06977, EC 2.6.1.76). Catalysed by diaminobutyrate-2-oxoglutarate transaminase: LO772_10100, ectB (LO772_19060).
  Pyruvate => Oxaloacetate. ATP + Pyruvate + HCO3- <=> ADP + Orthophosphate + Oxaloacetate (R00344, EC 6.4.1.1). Catalysed by pyruvate carboxylase: LO772_08750.
  3-Methyl-2-oxobutanoic acid => alpha-Isopropylmalate. alpha-Isopropylmalate + CoA <=> Acetyl-CoA + 3-Methyl-2-oxobutanoic acid + H2O (R01213, EC 2.3.3.13). Catalysed by 2-isopropylmalate synthase: cimA (LO772_11530), leuA (LO772_23530).
  alpha-Isopropylmalate => (2R,3S)-3-Isopropylmalate. (2R,3S)-3-Isopropylmalate <=> alpha-Isopropylmalate (R10170, EC 4.2.1.33). Catalysed by 3-isopropylmalate/(R)-2-methylmalate dehydratase large subunit: leuC; 3-isopropylmalate/(R)-2-methylmalate dehydratase small subunit: leuD.
  (2R,3S)-3-Isopropylmalate => 4-Methyl-2-oxopentanoate. (2R,3S)-3-Isopropylmalate + NAD+ <=> 4-Methyl-2-oxopentanoate + CO2 + NADH + H+ (R10052, EC 1.1.1.85). Catalysed by 3-isopropylmalate dehydrogenase: LO772_11540.
  L-Aspartate <=> Oxaloacetate. L-Aspartate + 2-Oxoglutarate <=> Oxaloacetate + L-Glutamate (R00355, EC 2.6.1.1). Catalysed by aspartate aminotransferase: LO772_14220, LO772_29120.
  L-Aspartate => L-Asparagine. ATP + L-Aspartate + L-Glutamine + H2O <=> AMP + Diphosphate + L-Asparagine + L-Glutamate (R00578, EC 6.3.5.4). Catalysed by asparagine synthase (glutamine-hydrolysing): LO772_04185.
  L-Glutamate => L-Glutamine. ATP + L-Glutamate + Ammonia <=> ADP + Orthophosphate + L-Glutamine (R00253, EC 6.3.1.2). Catalysed by glutamine synthetase: LO772_23315, LO772_24015, glnA (LO772_24045), LO772_34895, LO772_35615.
  L-Glutamine => L-Glutamate. 2 L-Glutamate + NADP+ <=> L-Glutamine + 2-Oxoglutarate + NADPH + H+ (R00114, EC 1.4.1.13). Catalysed by glutamate synthase (NADPH) large chain: gltB (LO772_24935); glutamate synthase (NADPH) small chain: LO772_24940.
  L-Threonine <=> Glycine. L-Threonine <=> Glycine + Acetaldehyde (R00751, EC 4.1.2.48). Catalysed by threonine aldolase: LO772_24370, LO772_29330.
  Glycine <=> L-Serine. 5,10-Methylenetetrahydrofolate + Glycine + H2O <=> Tetrahydrofolate + L-Serine (R00945, EC 2.1.2.1). Catalysed by glycine hydroxymethyltransferase: LO772_11745, LO772_12120.
  L-Serine => Pyruvate. L-Serine <=> Pyruvate + Ammonia (R00220, EC 4.3.1.19). Catalysed by threonine dehydratase: LO772_05780, ilvA, LO772_34370.
  2-Oxoglutarate <=> L-Glutamate. L-Alanine + 2-Oxoglutarate <=> Pyruvate + L-Glutamate (R00258, EC 2.6.1.2). Catalysed by alanine-synthesizing transaminase: LO772_28800.
  (S)-1-Pyrroline-5-carboxylate => L-Proline. L-Proline + NAD+ <=> (S)-1-Pyrroline-5-carboxylate + NADH + H+ (R01248, EC 1.5.1.2). Catalysed by pyrroline-5-carboxylate reductase: proC.
  O-Phospho-L-serine => L-Cysteine. O-Phospho-L-serine + Hydrogen sulfide <=> L-Cysteine + Orthophosphate (R07274, EC 2.5.1.47). Catalysed by cysteine synthase: LO772_09575.
  L-Phenylalanine => L-Tyrosine. Tetrahydrobiopterin + L-Phenylalanine + Oxygen <=> Dihydrobiopterin + L-Tyrosine + H2O (R01795, EC 1.14.16.1). Catalysed by phenylalanine-4-hydroxylase: LO772_23425.
  L-Histidinol => L-Histidine. L-Histidinol + 2 NAD+ + H2O <=> L-Histidine + 2 NADH + 2 H+ (R01158, EC 1.1.1.23). Catalysed by histidinol dehydrogenase: hisD.
  L-Leucine <=> 4-Methyl-2-oxopentanoate. L-Leucine + 2-Oxoglutarate <=> 4-Methyl-2-oxopentanoate + L-Glutamate (R01090, EC 2.6.1.42). Catalysed by branched-chain amino acid aminotransferase: LO772_11535, LO772_18500, LO772_27960.

The pathway described above: Biosynthesis of amino acids - Yinghuangia sp. ASG 101
KEGG pathway yia01230
Class: Pathway map

Modules complete in this genome
  Valine/isoleucine biosynthesis, pyruvate => valine / 2-oxobutanoate => isoleucine (M00019)
  Serine biosynthesis, glycerate-3P => serine (M00020)
  Histidine biosynthesis, PRPP => histidine (M00026)
  Ornithine biosynthesis, glutamate => ornithine (M00028)
  Ectoine biosynthesis, aspartate => ectoine (M00033)
  Cysteine biosynthesis, homocysteine + serine => cysteine (M00338)
  Citrate cycle, first carbon oxidation, oxaloacetate => 2-oxoglutarate (M00010)
  Glycolysis, core module involving three-carbon compounds (M00002)
  PRPP biosynthesis, ribose-5P => PRPP (M00005)
  Pentose phosphate pathway, non-oxidative phase, fructose-6P => ribose-5P (M00007)
  Proline biosynthesis, glutamate => proline (M00015)
  Lysine biosynthesis, succinyl-DAP pathway, aspartate => lysine (M00016)
  Threonine biosynthesis, aspartate => homoserine => threonine (M00018)
  Isoleucine biosynthesis, threonine => 2-oxobutanoate => isoleucine (M00570)
  Leucine biosynthesis, 2-oxoisovalerate => 2-oxoisocaproate (M00432)
  Arginine biosynthesis, ornithine => arginine (M00844)
